model_modified (SysBioChalmers/EnzymeConstrained_humanModels): Beta-alanine metabolism
Organism: Homo sapiens
10 reactions and 13 genes.

1. HMR_4078, EC 1.5.3.17
   H2O + O2 + spermine => 3-amino-propanal + H2O2 + spermidine  (cytosol)
   Genes: SMOX

2. Aldehyde Dehydrogenase (NAD+) (HMR_4079), EC 1.2.1.3
   3-amino-propanal + H2O + NADP+ => beta-alanine + 2 H+ + NADPH  (cytosol)
   Genes: ALDH3A2 or ALDH2 or ALDH1B1 or ALDH9A1 or ALDH7A1

3. HMR_4425, EC 6.3.2.11
   ATP + beta-alanine + histidine => AMP + carnosine + H+ + PPi  (cytosol)
   Genes: CARNS1
   Evidence: PMID 448355, 487087

4. HMR_4427, EC 3.4.13.3, 3.4.13.20
   carnosine + H2O => beta-alanine + histidine  (cytosol)
   Genes: CNDP2
   Evidence: PMID 2334521, 4026801

5. HMR_7993, EC 1.2.1.3
   3-amino-propanal + H2O + NAD+ => beta-alanine + 2 H+ + NADH  (cytosol)
   Genes: ALDH3A2 or ALDH2 or ALDH1B1 or ALDH9A1 or ALDH7A1

6. HMR_7991
   H2O + O2 + spermidine => 1,3-diaminopropane + 4-aminobutanal + H2O2  (cytosol)

7. HMR_4689
   4-aminobutanal + H2O + NAD+ => 4-aminobutyrate + 2 H+ + NADH  (cytosol)
   Genes: ALDH9A1

8. HMR_4174, EC 4.1.1.11, 4.1.1.15
   aspartate + H+ => beta-alanine + CO2  (cytosol)
   Genes: GAD1
   Evidence: PMID 10411630, 12887686, 1516767, 2878977, 6387051, 6707648

9. HMR_4330, EC 2.6.1.55, 2.6.1.19
   3-oxopropanoate + glutamate <=> AKG + beta-alanine  (mitochondria)
   Genes: ABAT
   Evidence: PMID 10447691, 23842, 3113494, 3132542, 4154214, 4719123, 7851425

10. HMR_4735, EC 4.2.1.17
   acrylyl-CoA + H2O <=> 3-hydroxypropionyl-CoA  (mitochondria)
   Genes: HADHA and EHHADH and ECHS1
   Evidence: PMID 10671535